Gut microbiome atlas model msp_0266: Vitamin B6 metabolism
Organism: Fusobacterium ulcerans (metagenomic species pangenome msp_0266)
8 reactions.
The model file names no subsystems; reactions are grouped by the subsystem or pathway that their identifiers have in BiGG, VMH, KEGG or MetaCyc, so a group may be only a fragment of its pathway.

reaction | equation | compartment | EC | gene rule | PMID
rxn00124: ATP:pyridoxal 5'-phosphotransferase | ATP + Pyridoxal => ADP + Pyridoxal phosphate | cytosol | 2.7.1.35 | - | -
rxn01249: Pyridoxine:NADP+ 4-oxidoreductase | NADPH + H+ + Pyridoxal => NADP + Pyridoxol | cytosol | 1.1.1.65 | - | -
rxn01396: ATP:pyridoxal 5'-phosphotransferase | ATP + Pyridoxol => ADP + Pyridoxine phosphate | cytosol | 2.7.1.35 | - | -
rxn01807: ATP:pyridoxal 5'-phosphotransferase | ATP + PM => ADP + Pyridoxamine phosphate | cytosol | 2.7.1.35 | - | -
rxn03445: O-Phospho-4-hydroxy-L-threonine:2-oxoglutarate aminotransferase | 2-Oxoglutarate + 4-(Phosphonooxy)-threonine <=> L-Glutamate + 2-Oxo-3-hydroxy-4-phosphobutanoate | cytosol | 2.6.1.52 | - | -
rxn03446: O-Phospho-4-hydroxy-L-threonine phospho-lyase (adding water) | H2O + 4-(Phosphonooxy)-threonine => Phosphate + H+ + 4-Hydroxy-L-threonine | cytosol | 4.2.3.1 | - | -
rxn03951: NAD-dependent threonine 4-phosphate dehydrogenase | NAD + 4-(Phosphonooxy)-threonine <=> NADH + H+ + 2-Amino-3-oxo-4-phosphonooxybutyrate | cytosol | 1.1.1.262 | - | -
rxn05116 | H+ + 2-Amino-3-oxo-4-phosphonooxybutyrate => CO2 + 3-Amino-2-oxopropyl phosphate | cytosol | - | - | -